(aminomethyl)phosphonate degradation in an organism that the file does not name
Subsystem of Published model iBsu1103, a genome-scale metabolic model of an organism that the file does not name. It holds 1 reaction and 2 genes.
The model file names no subsystems; reactions are grouped by the subsystem or pathway that their identifiers have in BiGG, VMH, KEGG or MetaCyc, so a group may be only a fragment of its pathway.

reaction | equation | compartment | EC | gene rule | PMID
Pyrophosphate phosphohydrolase | H2O + PPi => 2 Phosphate + 2 H+ | cytosol | 3.6.1.1 | peg.4061 or peg.3503 | -

Genes: peg.4061, peg.3503